One subsystem of ViNE (diCenzo-GC/ViNE_Reconstruction), a genome-scale metabolic model of an organism or community that the file does not name: 4 reactions and 4 genes.

1. glutamine—fructose-6-phosphate transaminase (isomerizing)
   NoduleIId_FRUCTOSE-6P[C] + NoduleIId_GLN[C] => NoduleIId_GLT[C] + NoduleIId_D-GLUCOSAMINE-6-P[C]  (C)
   Genes: NoduleIId_MtrunA17Chr7g0249491

2. glucosamine-phosphate N-acetyltransferase
   NoduleIId_D-GLUCOSAMINE-6-P[C] + NoduleIId_ACETYL-COA[C] => NoduleIId_PROTON[C] + NoduleIId_CO-A[C] + NoduleIId_N-ACETYL-D-GLUCOSAMINE-6-P[C]  (C)
   Genes: NoduleIId_MtrunA17Chr7g0266301

3. glutamine—fructose-6-phosphate transaminase (isomerizing)
   NoduleIIp_FRUCTOSE-6P[C] + NoduleIIp_GLN[C] => NoduleIIp_GLT[C] + NoduleIIp_D-GLUCOSAMINE-6-P[C]  (C)
   Genes: NoduleIIp_MtrunA17Chr7g0249491

4. glucosamine-phosphate N-acetyltransferase
   NoduleIIp_D-GLUCOSAMINE-6-P[C] + NoduleIIp_ACETYL-COA[C] => NoduleIIp_PROTON[C] + NoduleIIp_CO-A[C] + NoduleIIp_N-ACETYL-D-GLUCOSAMINE-6-P[C]  (C)
   Genes: NoduleIIp_MtrunA17Chr7g0266301

Subsystem: UDP-N-acetyl-D-glucosamine biosynthesis II